Cysteine Metabolism in an organism or community that the file does not name
Subsystem of SRR9206479.asm1 (Gibbons-Lab/2021_microbiome_course_data), a genome-scale metabolic model of an organism or community that the file does not name. It holds 15 reactions and 15 genes.
The model file names no subsystems; reactions are grouped by the subsystem or pathway that their identifiers have in BiGG, VMH, KEGG or MetaCyc, so a group may be only a fragment of its pathway.

1. 3-sulfino-alanine transaminase (irreversible) (3SALATAi), EC 2.6.1.1
   3-Sulfino-L-alanine + 2-Oxoglutarate + H+ ⇌ 3-Sulfinopyruvate + L-Glutamate  (cytosol)
   Genes: k141_3_123 or k141_47_24

2. Adenylyl-sulfate kinase (ADSK), EC 2.7.1.25
   Adenosine 5'-phosphosulfate + ATP → ADP + H+ + 3'-Phosphoadenylyl sulfate  (cytosol)

3. Phosphoadenylyl-sulfate reductase (thioredoxin) (PAPSR), EC 1.8.4.8
   3'-Phosphoadenylyl sulfate + Reduced thioredoxin → 2 H+ + Adenosine 3',5'-bisphosphate + Sulfite + Oxidized thioredoxin  (cytosol)
   Genes: k141_31_36 or k141_41_197 or k141_70_34

4. 3',5'-bisphosphate nucleotidase (BPNT), EC 3.1.3.7, 3.1.3.97
   H2O + Adenosine 3',5'-bisphosphate → AMP + Phosphate  (cytosol)
   Genes: k141_16_34

5. Sulfite reductase (NADPH2) (SULR), EC 1.8.1.2
   5 H+ + 3 NADPH + Sulfite → 3 H2O + Hydrogen sulfide + 3 NADP+  (cytosol)
   Genes: k141_16_28

6. Cysteine synthase (CYSS), EC 2.5.1.47, 2.5.1.65
   O-Acetyl-L-serine + Hydrogen sulfide → Acetate + L-Cysteine + H+  (cytosol)
   Genes: k141_31_126 or k141_3_89

7. Cysteine Desulfhydrase (CYSDS), EC 4.4.1.1, 4.4.1.28, 4.4.1.8
   L-Cysteine + H2O → Hydrogen sulfide + Ammonium + Pyruvate  (cytosol)
   Genes: k141_12_8 or k141_31_126 or k141_47_24

8. Cysteine synthase (CYSS_2), EC 2.5.1.47, 2.5.1.65
   O-Acetyl-L-serine + Hydrogen sulfide → Acetate + L-Cysteine + H+  (cytosol)
   Genes: k141_3_89

9. Cysteine transaminase (CYSTA), EC 2.6.1.1, 2.6.1.3
   2-Oxoglutarate + L-Cysteine → L-Glutamate + Mercaptopyruvate  (cytosol)
   Genes: k141_3_123 or k141_47_24

10. Alanyl aminopeptidase (cys-gly) (AMPTASECG), EC 3.4.11.1, 3.4.11.2, 3.4.11.23, 3.4.13.-, 3.4.13.18
   Cys Gly + H2O → L-Cysteine + Glycine  (cytosol)
   Genes: k141_28_13 or k141_29_79 or k141_45_110 or k141_70_40

11. ASPA2
   3-Sulfino-L-alanine + 2-Oxoglutarate + H+ → 3-Sulfinopyruvate + L-Glutamate  (cytosol)

12. Serine O-acetyltransferase (SERAT), EC 2.3.1.30
   Acetyl-CoA + L-Serine ⇌ O-Acetyl-L-serine + CoA  (cytosol)
   Genes: k141_41_7

13. Cysteine synthase  Thiosulfate (AHSERL4), EC 2.5.1.47, 2.5.1.49, 4.2.99.8
   O-Acetyl-L-serine + Reduced thioredoxin + Thiosulfate → Acetate + L-Cysteine + H+ + Sulfite + Oxidized thioredoxin  (cytosol)
   Genes: k141_31_126 or k141_3_89

14. O-acetyl-L-serine sulfhydrylase (SLCYSS), EC 2.5.1.47
   O-Acetyl-L-serine + Thiosulfate → Acetate + S-Sulfo-L-cysteine  (cytosol)
   Genes: k141_3_89

15. S-sulfo-L-cysteine sulfite lyase (SCYSSL)
   2 Reduced glutathione + S-Sulfo-L-cysteine → L-Cysteine + Oxidized glutathione + H+ + Sulfite  (cytosol)